One subsystem of Path2Models BMID000000141324, a genome-scale metabolic model of Salmonella paratyphi A (strain AKU_12601): 2 reactions and 2 genes.
The model assigns no subsystems; reactions are grouped by the KEGG pathway of their KEGG reaction, so a group may be only a fragment of its pathway. Arrows are two-way because the pipeline did not curate directions.

1. salicylate,NADH:oxygen oxidoreductase (1-hydroxylating, decarboxylating), EC 1.14.13.1
   2 H(+) + NADH(2-) + salicylate + dioxygen ⇌ CO(2) + catechol + H2O + NAD(+)  (intracellular)
   Genes: SSPA0635 or MetaCyc_GH9O_839_MONOMER

2. 1-hydroxy-2-naphthoate,NADH:oxygen oxidoreductase (2-hydroxylating, decarboxylating), EC 1.14.13.1, 1.14.13.135
   2 H(+) + NADH(2-) + 1-hydroxy-2-naphthoate + dioxygen ⇌ CO(2) + H2O + NAD(+) + naphthalene-1,2-diol  (intracellular)
   Genes: SSPA0635

Genes: SSPA0635, MetaCyc_GH9O_839_MONOMER

Subsystem: Polycyclic aromatic hydrocarbon degradation